One subsystem of bacc_sp_cf (Porthmeus/MeMoMe), a genome-scale metabolic model of an organism or community that the file does not name: 5 reactions.

reaction | equation | compartment | EC | gene rule | PMID
dTTP:alpha-D-glucose-1-phosphate thymidylyltransferase | TTP + Glucose-1-phosphate + H+ <-> PPi + dTDPglucose | cytosol | 2.7.7.24 | - | -
dTDPglucose 4,6-hydro-lyase | dTDPglucose -> H2O + dTDP-4-oxo-6-deoxy-D-glucose | cytosol | 4.2.1.46 | - | -
dTDP-4-dehydro-6-deoxy-D-glucose 3,5-epimerase | dTDP-4-oxo-6-deoxy-D-glucose <-> dTDP-4-oxo-L-rhamnose | cytosol | 5.1.3.13 | - | -
dTDP-6-deoxy-L-mannose:NADP+ 4-oxidoreductase | NADP + dTDP-rhamnose <-> H+ + NADPH + dTDP-4-oxo-L-rhamnose | cytosol | 1.1.1.133 | - | -
OligosaccLipid | 2 ATP + 4 UDP-glucose + CMP-KDO + dTDP-rhamnose + kdo2-lipid a + 4 ADP-L-glycero-D-manno-heptose -> 6 ADP + CMP + 4 UDP + dTDP + core oligosaccharide lipid A | cytosol | - | - | -

Subsystem: oligosaccharide coenzyme